867_or_mb1_mdr_rdr_dp_mb2_lib_bz_fix (JorgeAEP/JorgeEspejel_MasterThesis): Butanoate metabolism
Organism: an organism or community that the file does not name
14 reactions and 12 genes.
The model file names no subsystems; reactions are grouped by the subsystem or pathway that their identifiers have in BiGG, VMH, KEGG or MetaCyc, so a group may be only a fragment of its pathway.

1. AAAN
   Acetaldehyde + Acetyl-CoA + H+ + NADH ⇌ S-acetoin + CoA + NAD+  (cytosol)
   Genes: NKCLLO_03432

2. 3-HYDROXYBUTYRATE-DEHYDROGENASE-RXN (BDH), EC 1.1.1.30
   (R)-3-Hydroxybutanoate + NAD+ ⇌ Acetoacetate + H+ + NADH  (cytosol)
   Genes: NKCLLO_02478 or NKCLLO_02481
   Rhea 20521, 20522; KEGG R01361; MetaNetX MNXR96232

3. R R  butanediol dehydrogenase (BTDD_RR), EC 1.1.1.4
   R R 2 3 Butanediol + NAD+ ⇌ R Acetoin + H+ + NADH  (cytosol)
   Genes: NKCLLO_03782
   MetaNetX MNXR96327

4. Acetoin dehydrogenase (ACTD), EC 1.1.1.303
   R Acetoin + NAD+ → Diacetyl + H+ + NADH  (cytosol)
   Genes: NKCLLO_00871 or NKCLLO_02481
   Rhea 22900, 22901; KEGG R02855; MetaNetX MNXR95419

5. ACTD_1
   Diacetyl + NADH + H+ → R Acetoin + NAD+  (cytosol)
   Genes: NKCLLO_00035

6. Acetoin dehydrogenase (ACTDa)
   R Acetoin + NADP+ → Diacetyl + H+ + NADPH  (cytosol)
   Genes: NKCLLO_00871
   KEGG R02856; MetaNetX MNXR95421

7. SAOR
   Diacetyl + NADH + H+ → S-acetoin + NAD+  (cytosol)
   Genes: NKCLLO_00035

8. Butanol synthase (BTS), EC 1.1.1.-
   Butanal + H+ + NADH ⇌ 1-Butanol + NAD+  (cytosol)
   Genes: NKCLLO_02357 or NKCLLO_02800 or NKCLLO_03990
   Rhea 33199, 33200; KEGG R03544; MetaNetX MNXR95728

9. Butanol synthase (NADPH) (BTS_nadph), EC 1.1.1.-, 1.1.1.1, 1.1.1.188, 1.1.1.2, 1.1.1.21
   Butanal + H+ + NADPH → 1-Butanol + NADP+  (cytosol)
   KEGG R03545; MetaNetX MNXR95729

10. Butyrate kinase (BUTKr), EC 2.7.2.7
   ATP + Butyrate (n-C4:0) ⇌ ADP + Butanoyl phosphate  (cytosol)
   MetaNetX MNXR96349

11. Phosphate butyryltransferase (PBUTT), EC 2.3.1.19
   Butanoyl-CoA + Phosphate ⇌ Butanoyl phosphate + CoA  (cytosol)
   Rhea 20892, 20893; KEGG R01174; MetaNetX MNXR102390

12. HCO3 equilibration reaction (HCO3E), EC 4.2.1.1
   CO2 + H2O ⇌ H+ + Bicarbonate  (cytosol)
   Genes: NKCLLO_01642 or NKCLLO_01643 (can also be spontaneous)
   Rhea 10748, 10749; KEGG R00132, R10092; MetaNetX MNXR100482

13. T2ECR
   Crotonoyl-CoA + H+ + NADPH → Butanoyl-CoA + NADP+  (cytosol)
   Genes: NKCLLO_02398

14. VACOAI_2
   4 H+ + Vinylacetyl-CoA ⇌ Crotonyl-CoA  (cytosol)